Glyoxylate and dicarboxylate metabolism in Zea mays
Subsystem of Zea_mays_SEED_model (pascalschlaepferprivate/fba_model_tests), a genome-scale metabolic model of Zea mays. It holds 15 reactions and 33 genes.
The model file names no subsystems; reactions are grouped by the subsystem or pathway that their identifiers have in BiGG, VMH, KEGG or MetaCyc, so a group may be only a fragment of its pathway.

- 2 H2O2 -> 2 H2O + O2 in the cytosol_0. hydrogen-peroxide:hydrogen-peroxide oxidoreductase (EC 1.11.1.21, 1.11.1.6), encoded by GRMZM2G079348 or LOC542369 or LOC542230.
- 2 H2O2 -> 2 H2O + O2 in the peroxisome_0. hydrogen-peroxide:hydrogen-peroxide oxidoreductase (EC 1.11.1.21, 1.11.1.6), encoded by GRMZM2G079348 or LOC542230 or LOC542369.
- O2 + Glycolate -> H2O2 + Glyoxalate in the peroxisome_0. Glycolate oxygen 2 oxidoreductase x0 (EC 1.1.3.15), encoded by LOC100193070 or LOC100285987 or LOC100192687 or LOC100279535.
- D-threo-Isocitric acid <-> Succinate + Glyoxalate in the peroxisome_0. isocitrate glyoxylate lyase succinate forming x0 (EC 4.1.3.1), encoded by LOC103633249.
- NAD + Formate -> NADH + CO2 in the cytosol_0. Formate:NAD+ oxidoreductase (EC 1.17.1.9, 1.2.1.2), encoded by LOC103627631 or GRMZM2G124919 or LOC103636074 or LOC103638381 or LOC103628127.
- NAD + Formate -> NADH + CO2 in the mitochondria_0. Formate:NAD+ oxidoreductase (EC 1.17.1.9, 1.2.1.2), encoded by LOC103638381 or LOC103628127 or GRMZM2G124919 or LOC103627631 or LOC103636074.
- NAD + Glycine + Tetrahydrofolate -> NADH + CO2 + NH3 + 5-10-Methylenetetrahydrofolate in the mitochondria_0. glycine synthase (EC 1.4.4.2, 1.8.1.4, 2.1.2.10), encoded by LOC541946 and (LOC103650140 or LOC100501719) and LOC100279332 and (LOC541947 or LOC100273340 or LOC100286311).
- H2O + NAD + Glycolaldehyde <-> NADH + 2 H+ + Glycolate in the cytosol_0. glycolaldehyde:NAD+ oxidoreductase (EC 1.2.1.21), encoded by unknown gene.
- H2O + 2-Phosphoglycolate <-> Phosphate + Glycolate in the cytosol_0. 2-Phosphoglycolate phosphohydrolase (EC 3.1.3.18), encoded by LOC100193796 or LOC100191272.
- H2O + 2-Phosphoglycolate <-> Phosphate + Glycolate in the nucleus_0. 2-Phosphoglycolate phosphohydrolase (EC 3.1.3.18), encoded by LOC100193796 or LOC100191272.
- O2 + D-Ribulose 1,5-bisphosphate -> 2 H+ + 3-Phosphoglycerate + 2-Phosphoglycolate in the stroma_0. D Ribulose 1 5 bisphosphate oxygenase d0 (EC 4.1.1.-, 4.1.1.39), encoded by (LOC100279574 or LOC542212) and (GRMZM2G450762 or GRMZM2G057171 or LOC100382858 or GRMZM5G842433 or GRMZM2G083364 or GRMZM5G815453 or GRMZM2G448344 or GRMZM2G308907 or GRMZM2G360821).
- H2O + 2-Phosphoglycolate <-> Phosphate + Glycolate in the stroma_0. 2-Phosphoglycolate phosphohydrolase (EC 3.1.3.18), encoded by LOC100191272 or LOC100193796.
- O2 + Glycolate -> H2O2 + Glyoxalate in the stroma_0. Glycolate oxygen 2 oxidoreductase d0 (EC 1.1.3.15), encoded by LOC100193070 or LOC100285987 or LOC100192687 or LOC100279535.
- O2 + D-Ribulose 1,5-bisphosphate -> 2 H+ + 3-Phosphoglycerate + 2-Phosphoglycolate in the peroxisome_0. D Ribulose 1 5 bisphosphate oxygenase x0 (EC 4.1.1.-, 4.1.1.39), encoded by LOC542212 or LOC100279574.
- D-threo-Isocitric acid <-> Succinate + Glyoxalate in the cytosol_0. isocitrate glyoxylate lyase succinate forming (EC 4.1.3.1), encoded by LOC103633249.